EMBL GEMs Cloacibacterium normanense DSM 15886: Arginine and proline metabolism
Organism: Cloacibacterium normanense DSM 15886
17 reactions and 16 genes.
The model file names no subsystems; reactions are grouped by the subsystem or pathway that their identifiers have in BiGG, VMH, KEGG or MetaCyc, so a group may be only a fragment of its pathway.

- 4-Aminobutanoate + 2-Oxoglutarate -> L-Glutamate + Succinic semialdehyde in the cytosol. 4-aminobutyrate transaminase (EC 2.6.1.19), encoded by lat [WP_069796518_1] or hemL [WP_069797821_1].
- N2-Acetyl-L-ornithine + 2-Oxoglutarate <-> N-Acetyl-L-glutamate 5-semialdehyde + L-Glutamate in the cytosol. Acetylornithine transaminase (EC 2.6.1.11), encoded by EB819_RS03710 [WP_069796827_1] or EB819_RS08850 [WP_069798619_1].
- N-Acetyl-L-glutamate 5-semialdehyde + NADP+ + Phosphate <-> N-Acetyl-L-glutamyl 5-phosphate + H+ + NADPH in the cytosol. N-acetyl-g-glutamyl-phosphate reductase (EC 1.2.1.38), encoded by argC [WP_069796829_1].
- H2O + NAD+ + Succinic semialdehyde -> 2 H+ + NADH + Succinate in the cytosol. Succinate-semialdehyde dehydrogenase (NAD) (EC 1.2.1.24), encoded by EB819_RS09175 [WP_069800758_1].
- H2O + NADP+ + Succinic semialdehyde -> 2 H+ + NADPH + Succinate in the cytosol. Succinate-semialdehyde dehydrogenase (NADP) (EC 1.2.1.79), encoded by EB819_RS09175 [WP_069800758_1].
- N-Acetyl-L-glutamate + ATP -> N-Acetyl-L-glutamyl 5-phosphate + ADP in the cytosol. Acetylglutamate kinase (EC 2.7.2.8), encoded by argB [WP_069796824_1].
- 2 ATP + L-Glutamine + H2O + Bicarbonate -> 2 ADP + Carbamoyl phosphate + L-Glutamate + 2 H+ + Phosphate in the cytosol. Carbamoyl-phosphate synthase (glutamine-hydrolysing) (EC 6.3.5.5), encoded by carB [WP_069796542_1] and EB819_RS06035 [WP_069796544_1].
- Carbamoyl phosphate + Ornithine <-> L-Citrulline + H+ + Phosphate in the cytosol. Ornithine carbamoyltransferase (EC 2.1.3.3), encoded by EB819_RS03715 [WP_069796825_1].
- L-Aspartate + ATP + L-Citrulline -> AMP + N(omega)-(L-Arginino)succinate + H+ + Diphosphate in the cytosol. Argininosuccinate synthase (EC 6.3.4.5), encoded by argH [WP_069796821_1] or argG [WP_069796831_1].
- N(omega)-(L-Arginino)succinate <-> L-Arginine + Fumarate in the cytosol. Argininosuccinate lyase (EC 4.3.2.1), encoded by argH [WP_069796821_1].
- L-Arginine + H+ -> Agmatine + CO2 in the cytosol. Arginine decarboxylase (EC 4.1.1.19), encoded by EB819_RS01345 [WP_069799460_1].
- 2-Oxoglutarate + Ornithine -> L-Glutamate + L-Glutamate 5-semialdehyde in the cytosol. Ornithine transaminase (EC 2.6.1.13), encoded by EB819_RS08850 [WP_069798619_1].
- L-Glutamate 5-semialdehyde -> 1-Pyrroline-5-carboxylate + H+ + H2O in the cytosol. L-glutamate 5-semialdehyde dehydratase (spontaneous), spontaneous (no gene).
- 1-Pyrroline-5-carboxylate + 2 H2O + NAD+ -> L-Glutamate + H+ + NADH in the cytosol. 1-pyrroline-5-carboxylate dehydrogenase (EC 1.5.1.12), encoded by EB819_RS02910 [WP_069797298_1] or pruA [WP_069798483_1].
- 1-Pyrroline-5-carboxylate + 2 H+ + NADPH -> NADP+ + L-Proline in the cytosol. Pyrroline-5-carboxylate reductase (EC 1.5.1.2), encoded by proC [WP_069799488_1].
- FAD + L-Proline -> 1-Pyrroline-5-carboxylate + FADH2 + H+ in the cytosol. Proline dehydrogenase (EC 1.5.99.8), encoded by EB819_RS02910 [WP_069797298_1].
- 2-Oxoglutarate + Putrescine -> 4-Aminobutanal + L-Glutamate in the cytosol. Putrescine Transaminase (EC 2.6.1.82), encoded by EB819_RS08850 [WP_069798619_1].